One subsystem of Generic genome-scale metabolic model of Homo sapiens (QuantitativeBiology/ai-hackathon-humangem), a genome-scale metabolic model of Homo sapiens: 48 reactions and 10 genes.

reaction | equation | compartment | EC | gene rule | PMID
12,15,18,21-tetracosatetraenoyl-CoA oxidation | 12,15,18,21-tetracosatetraenoyl-CoA + 11 CoA + 7 FAD + 11 H2O + 11 NAD+ → 12 acetyl-CoA + 7 FADH2 + 11 H+ + 11 NADH | peroxisome | - | - | -
(9Z,12Z,15Z,18Z,21Z)-tetracosapentaenoyl-CoA oxidation | (9Z,12Z,15Z,18Z,21Z)-tetracosapentaenoyl-CoA + 11 CoA + 6 FAD + 11 H2O + 11 NAD+ → 12 acetyl-CoA + 6 FADH2 + 11 H+ + 11 NADH | peroxisome | - | - | -
(9Z,12Z,15Z,18Z)-tetracosatetraenoyl-CoA oxidation | (9Z,12Z,15Z,18Z)-tetracosatetraenoyl-CoA + 11 CoA + 11 FAD + 11 H2O + 11 NAD+ → 12 acetyl-CoA + 11 FADH2 + 3 H+ + 11 NADH | peroxisome | - | - | -
acyl-CoA oxidase (hexacosanoyl-CoA) | FAD + hexacosanoyl-CoA → (2E)-hexacosenoyl-CoA + FADH2 | peroxisome | 1.3.3.6 | ACOX3 or ACOX1 | 7876265, 17458872
enoyl-CoA hydratase ((2E)-hexacosenoyl-CoA) | (2E)-hexacosenoyl-CoA + H2O → 3-hydroxyhexacosanoyl-CoA | peroxisome | 4.2.1.17 | HADHA and EHHADH and ECI1 | 16385454, 8902629, 9089413
3-hydroxyacyl-CoA dehydrogenase (3-hydroxyhexacosanoyl-CoA) | 3-hydroxyhexacosanoyl-CoA + NAD+ → 3-oxohexacosanoyl-CoA + H+ + NADH | peroxisome | 1.1.1.35, 1.1.1.211 | ACAA1 and EHHADH and HSD17B4 | 16385454, 8902629, 9089413
acetyl-CoA C-acyltransferase (3-oxohexacosanoyl-CoA) | 3-oxohexacosanoyl-CoA + CoA → acetyl-CoA + tetracosanoyl-CoA | peroxisome | 2.3.1.16 | ACAA1 and MYO5B | 1679347
acyl-CoA oxidase (tetracosanoyl-CoA) | FAD + tetracosanoyl-CoA → (2E)-tetracosenoyl-CoA + FADH2 | peroxisome | 1.3.3.6 | ACOX3 or ACOX1 | -
enoyl-CoA hydratase ((2E)-tetracosenoyl-CoA) | (2E)-tetracosenoyl-CoA + H2O → 3-hydroxytetracosanoyl-CoA | peroxisome | 4.2.1.17 | HADHA and EHHADH and ECI1 and ECI2 | -
3-hydroxyacyl-CoA dehydrogenase (3-hydroxytetracosanoyl-CoA) | 3-hydroxytetracosanoyl-CoA + NAD+ → 3-oxotetracosanoyl-CoA + H+ + NADH | peroxisome | 1.1.1.35, 1.1.1.211 | ACAA1 and EHHADH and HSD17B4 | -
acetyl-CoA C-acyltransferase (3-oxotetracosanoyl-CoA) | 3-oxotetracosanoyl-CoA + CoA → acetyl-CoA + docosanoyl-CoA | peroxisome | 2.3.1.16 | ACAA1 and MYO5B | -
acyl-CoA oxidase (docosanoyl-CoA) | docosanoyl-CoA + FAD → (2E)-docosenoyl-CoA + FADH2 | peroxisome | 1.3.3.6 | ACOX3 or ACOX1 | -
enoyl-CoA hydratase ((2E)-docosenoyl-CoA) | (2E)-docosenoyl-CoA + H2O → 3-hydroxydocosanoyl-CoA | peroxisome | 4.2.1.17 | EHHADH or HSD17B4 | -
3-hydroxyacyl-CoA dehydrogenase (3-hydroxydocosanoyl-CoA) | 3-hydroxydocosanoyl-CoA + NAD+ → 3-oxodocosanoyl-CoA + H+ + NADH | peroxisome | 1.1.1.35, 1.1.1.211 | ACAA1 and EHHADH and HSD17B4 | -
acetyl-CoA C-acyltransferase (3-oxodocosanoyl-CoA) | 3-oxodocosanoyl-CoA + CoA → acetyl-CoA + eicosanoyl-CoA | peroxisome | 2.3.1.16 | ACAA1 and MYO5B | -
acyl-CoA oxidase (eicosanoyl-CoA) | eicosanoyl-CoA + FAD → (2E)-eicosenoyl-CoA + FADH2 | peroxisome | 1.3.3.6 | ACOX3 or ACOX1 | -
enoyl-CoA hydratase ((2E)-eicosenoyl-CoA) | (2E)-eicosenoyl-CoA + H2O → 3-hydroxyeicosanoyl-CoA | peroxisome | 4.2.1.17 | HADHA and EHHADH and ECI1 and ECI2 | -
3-hydroxyacyl-CoA dehydrogenase (3-hydroxyeicosanoyl-CoA) | 3-hydroxyeicosanoyl-CoA + NAD+ → 3-oxoeicosanoyl-CoA + H+ + NADH | peroxisome | 1.1.1.35, 1.1.1.211 | ACAA1 and EHHADH and HSD17B4 | -
acetyl-CoA C-acyltransferase (3-oxoeicosanoyl-CoA) | 3-oxoeicosanoyl-CoA + CoA → acetyl-CoA + stearoyl-CoA | peroxisome | 2.3.1.16 | ACAA1 and MYO5B | -
acyl-CoA oxidase (stearoyl-CoA) | FAD + stearoyl-CoA → (2E)-octadecenoyl-CoA + FADH2 | peroxisome | 1.3.3.6 | ACOX3 or ACOX1 | -
enoyl-CoA hydratase ((2E)-octadecenoyl-CoA) | (2E)-octadecenoyl-CoA + H2O → 3-hydroxyoctadecanoyl-CoA | peroxisome | 4.2.1.17 | HADHA and EHHADH and ECI1 and ECI2 | -
3-hydroxyacyl-CoA dehydrogenase (3-hydroxyoctadecanoyl-CoA) | 3-hydroxyoctadecanoyl-CoA + NAD+ → 3-oxooctadecanoyl-CoA + H+ + NADH | peroxisome | 1.1.1.35, 1.1.1.211 | ACAA1 and EHHADH and HSD17B4 | -
acetyl-CoA C-acyltransferase (3-oxooctadecanoyl-CoA) | 3-oxooctadecanoyl-CoA + CoA → acetyl-CoA + palmitoyl-CoA | peroxisome | 2.3.1.16 | ACAA1 and MYO5B | -
acyl-CoA oxidase (palmitoyl-CoA) | FAD + palmitoyl-CoA → (2E)-hexadecenoyl-CoA + FADH2 | peroxisome | 1.3.3.6 | ACOX3 or ACOX1 | 17603022, 6240978, 7876265
(S)-3-Hydroxyhexadecanoyl-CoA hydro-lyase | (2E)-hexadecenoyl-CoA + H2O → (S)-3-hydroxyhexadecanoyl-CoA | peroxisome | 4.2.1.17 | HADHA and EHHADH and ECI1 and ECI2 | 8012501, 8188243
(S)-3-Hydroxyhexadecanoyl-CoA:NAD+ oxidoreductase | (S)-3-hydroxyhexadecanoyl-CoA + NAD+ → 3-oxopalmitoyl-CoA + H+ + NADH | peroxisome | 1.1.1.35, 1.1.1.211 | ACAA1 and EHHADH and HSD17B4 | 10231530, 10329704, 1550553, 1651711, 7150615, 8188243, 8687463, 9553139
myristoyl-CoA:acetylCoA C-myristoyltransferase | 3-oxopalmitoyl-CoA + CoA → acetyl-CoA + myristoyl-CoA | peroxisome | 2.3.1.16 | ACAA1 and MYO5B | 10706581, 1121274, 1679347, 3194209, 6378901, 8241273
acyl-CoA oxidase (myristoyl-CoA) | FAD + myristoyl-CoA → (2E)-tetradecenoyl-CoA + FADH2 | peroxisome | 1.3.3.6 | ACOX3 or ACOX1 | 17603022, 6240978, 7876265
(S)-3-Hydroxytetradecanoyl-CoA hydro-lyase | (2E)-tetradecenoyl-CoA + H2O → (S)-3-hydroxytetradecanoyl-CoA | peroxisome | 4.2.1.17 | HADHA and EHHADH and ECI1 and ECI2 | 8012501, 8188243
(S)-3-Hydroxytetradecanoyl-CoA:NAD+ oxidoreductase | (S)-3-hydroxytetradecanoyl-CoA + NAD+ → 3-oxotetradecanoyl-CoA + H+ + NADH | peroxisome | 1.1.1.35, 1.1.1.211 | ACAA1 and EHHADH and HSD17B4 | 10231530, 10329704, 1550553, 1651711, 7150615, 8188243, 8687463, 9553139
Lauroyl-CoA:acetyl-CoA C-acyltransferase | 3-oxotetradecanoyl-CoA + CoA → acetyl-CoA + lauroyl-CoA | peroxisome | 2.3.1.16 | ACAA1 and MYO5B | 1121274, 1679347, 3194209, 6378901, 8241273
acyl-CoA oxidase (lauroyl-CoA) | FAD + lauroyl-CoA → (2E)-dodecenoyl-CoA + FADH2 | peroxisome | 1.3.3.6 | ACOX3 or ACOX1 | 17603022, 6240978, 7876265
(S)-3-Hydroxydodecanoyl-CoA hydro-lyase | (2E)-dodecenoyl-CoA + H2O → (S)-3-hydroxydodecanoyl-CoA | peroxisome | 4.2.1.17 | HADHA and EHHADH and ECI1 and ECI2 | 8012501, 8188243
(S)-3-hydroxydodecanoyl-CoA:NAD+ oxidoreductase | (S)-3-hydroxydodecanoyl-CoA + NAD+ → 3-oxododecanoyl-CoA + H+ + NADH | peroxisome | 1.1.1.35, 1.1.1.211 | ACAA1 and EHHADH and HSD17B4 | 10231530, 10329704, 1550553, 1651711, 7150615, 8188243, 8687463, 9553139
Decanoyl-CoA:acetyl-CoA C-acyltransferase | 3-oxododecanoyl-CoA + CoA → acetyl-CoA + decanoyl-CoA | peroxisome | 2.3.1.16 | ACAA1 and MYO5B | 1121274, 1679347, 3194209, 6378901, 8241273
acyl-CoA oxidase (decanoyl-CoA) | decanoyl-CoA + FAD → (2E)-decenoyl-CoA + FADH2 | peroxisome | 1.3.3.6 | ACOX3 or ACOX1 | 17603022, 6240978, 7876265
(S)-Hydroxydecanoyl-CoA hydro-lyase | (2E)-decenoyl-CoA + H2O → (S)-hydroxydecanoyl-CoA | peroxisome | 4.2.1.17 | EHHADH or HSD17B4 | 8012501, 8188243
(S)-hydroxydecanoyl-CoA:NAD+ oxidoreductase | (S)-hydroxydecanoyl-CoA + NAD+ → 3-oxodecanoyl-CoA + H+ + NADH | peroxisome | 1.1.1.35, 1.1.1.211 | ACAA1 and EHHADH and HSD17B4 | 10231530, 10329704, 1550553, 1651711, 7150615, 8188243, 8687463, 9553139
Octanoyl-CoA:acetyl-CoA C-acyltransferase | 3-oxodecanoyl-CoA + CoA → acetyl-CoA + octanoyl-CoA | peroxisome | 2.3.1.16 | ACAA1 or SCP2 | 1121274, 1679347, 3194209, 6378901, 8241273
acyl-CoA oxidase (octanoyl-CoA) | FAD + octanoyl-CoA → (2E)-octenoyl-CoA + FADH2 | peroxisome | 1.3.3.6 | ACOX3 or ACOX1 | 13295225, 3597357
(S)-Hydroxyoctanoyl-CoA hydro-lyase | (2E)-octenoyl-CoA + H2O → (S)-hydroxyoctanoyl-CoA | peroxisome | 4.2.1.17 | HADHA and EHHADH and ECI1 and ECI2 | 8012501, 8188243, 13295248
(S)-hydroxyoctanoyl-CoA:NAD+ oxidoreductase | (S)-hydroxyoctanoyl-CoA + NAD+ → 3-oxooctanoyl-CoA + H+ + NADH | peroxisome | 1.1.1.35, 1.1.1.211 | ACAA1 and EHHADH and HSD17B4 | 10231530, 10329704, 1550553, 1651711, 7150615, 8188243, 8687463, 9553139, 8687463
Hexanoyl-CoA:acetyl-CoA C-acyltransferase | 3-oxooctanoyl-CoA + CoA → acetyl-CoA + hexanoyl-CoA | peroxisome | 2.3.1.16 | ACAA1 and MYO5B | 1121274, 1679347, 3194209, 6378901, 8241273, 1550553
acyl-CoA oxidase (hexanoyl-CoA) | FAD + hexanoyl-CoA → (2E)-hexenoyl-CoA + FADH2 | peroxisome | 1.3.3.6 | ACOX3 or ACOX1 | 13295225, 3597357
(S)-Hydroxyhexanoyl-CoA hydro-lyase | (2E)-hexenoyl-CoA + H2O → (S)-hydroxyhexanoyl-CoA | peroxisome | 4.2.1.17 | HADHA and EHHADH and ECI1 and ECI2 | 8012501, 8188243, 13295248
(S)-hydroxyhexanoyl-CoA:NAD+ oxidoreductase | (S)-hydroxyhexanoyl-CoA + NAD+ → 3-oxohexanoyl-CoA + H+ + NADH | peroxisome | 1.1.1.35, 1.1.1.211 | ACAA1 and EHHADH and HSD17B4 | 10231530, 10329704, 1550553, 1651711, 7150615, 8188243, 8687463, 9553139, 8687463
butanoyl-CoA:acetyl-CoA C-butanoyltransferase | 3-oxohexanoyl-CoA + CoA → acetyl-CoA + butyryl-CoA | peroxisome | 2.3.1.16 | ACAA1 and MYO5B | 10806397, 1121274, 1679347, 1735445, 1979337, 2048733, 3194209, 6378901, 8241273, 1550553
(S)-3-Hydroxybutanoyl-CoA:NAD+ oxidoreductase | (S)-3-hydroxybutyryl-CoA + NAD+ → acetoacetyl-CoA + H+ + NADH | peroxisome | 1.1.1.35, 1.1.1.211 | ACAA1 and EHHADH and HSD17B4 | 10231530, 10329704, 1651711, 1735445, 6773478, 7150615, 8188243, 8687463, 9553139, 8687463, 10231530

Subsystem: Beta oxidation of even-chain fatty acids (peroxisomal)